Amino sugar and nucleotide sugar metabolism in Pyrococcus furiosus COM1
Subsystem of Path2Models BMID000000142275, a genome-scale metabolic model of Pyrococcus furiosus COM1. It holds 24 reactions and 22 genes.
The model assigns no subsystems; reactions are grouped by the KEGG pathway of their KEGG reaction, so a group may be only a fragment of its pathway. Arrows are two-way because the pipeline did not curate directions.

- H2O + UDP-D-glucose(2-) + 2 NAD(+) <-> 3 H(+) + 2 NADH(2-) + UDP-alpha-D-glucuronate(3-) in the intracellular. UDP-glucose:NAD+ 6-oxidoreductase (EC 1.1.1.22), encoded by PFC_RS02935 or PFC_RS05835. KEGG R00286.
- H2O + 2 NAD(+) + UDP-N-acetyl-alpha-D-mannosamine <-> 3 H(+) + 2 NADH(2-) + UDP-N-acetyl-alpha-D-mannosaminouronate in the intracellular. UDP-N-acetyl-D-mannosamine:NAD+ 1-oxidoreductase (EC 1.1.1.336), encoded by PFC_RS10360. KEGG R03317.
- UDP-D-glucose(2-) <-> UDP-alpha-D-galactose in the intracellular. UDP-glucose 4-epimerase (EC 5.1.3.2), encoded by PFC_RS01120 or PFC_RS09540. KEGG R00291.
- alpha-D-galactose 1-phosphate(2-) + UDP-D-glucose(2-) <-> alpha-D-glucose 1-phosphate(2-) + UDP-alpha-D-galactose in the intracellular. UDP-glucose:alpha-D-galactose-1-phosphate uridylyltransferase (EC 2.7.7.12), encoded by galT. KEGG R00955.
- alpha-D-glucose 6-phosphate(2-) <-> alpha-D-glucose 1-phosphate(2-) in the intracellular. alpha-D-Glucose 1-phosphate 1,6-phosphomutase (EC 5.4.2.10, 5.4.2.2, 5.4.2.5, 5.4.2.6, 5.4.2.8), encoded by glmM. KEGG R00959.
- H(+) + diphosphate(3-) + UDP-D-glucose(2-) <-> H(+) + UTP (3-) + alpha-D-glucose 1-phosphate(2-) in the intracellular. UTP:alpha-D-glucose-1-phosphate uridylyltransferase (EC 2.7.7.9), encoded by galU or PFC_RS05840. KEGG R00289.
- H(+) + diphosphate(3-) + UDP-N-acetyl-alpha-D-glucosamine(2-) <-> H(+) + UTP (3-) + N-acetyl-alpha-D-glucosamine 1-phosphate(2-) in the intracellular. UTP:N-acetyl-alpha-D-glucosamine-1-phosphate uridylyltransferase (EC 2.7.7.23), encoded by glmU. KEGG R00416.
- H(+) + CoA + N-acetyl-alpha-D-glucosamine 1-phosphate(2-) <-> acetyl-CoA(4-) + alpha-D-glucosamine 1-phosphate(1-) in the intracellular. Acetyl-CoA:D-glucosamine-1-phosphate N-acetyltransferase (EC 2.3.1.157), encoded by glmU. KEGG R05332.
- alpha-D-glucosamine 1-phosphate(1-) <-> 2-ammonio-2-deoxy-D-glucopyranose 6-phosphate(1-) in the intracellular. D-Glucosamine 1-phosphate 1,6-phosphomutase (EC 5.4.2.10, 5.4.2.2), encoded by glmM. KEGG R02060.
- L-glutamine zwitterion + beta-D-fructofuranose 6-phosphate(2-) <-> 2-ammonio-2-deoxy-D-glucopyranose 6-phosphate(1-) + L-glutamate in the intracellular. L-glutamine:D-fructose-6-phosphate isomerase (deaminating) (EC 2.6.1.16), encoded by glmS or cobB. KEGG R00768.
- H2O + 2-ammonio-2-deoxy-D-glucopyranose 6-phosphate(1-) <-> NH4(+) + beta-D-fructofuranose 6-phosphate(2-) in the intracellular. D-glucosamine-6-phosphate aminohydrolase (ketol isomerizing) (EC 3.5.99.6), encoded by cobB or glmS. KEGG R00765.
- beta-D-fructofuranose 6-phosphate(2-) <-> alpha-D-glucose 6-phosphate(2-) in the intracellular. alpha-D-Glucose 6-phosphate ketol-isomerase (EC 5.3.1.9), encoded by pgiA. KEGG R02740.
- H(+) + alpha-D-glucose 6-phosphate(2-) + ADP <-> ATP + alpha-D-glucose in the intracellular. ATP:alpha-D-glucose 6-phosphotransferase (EC 2.7.1.1, 2.7.1.2), encoded by PFC_RS00640 or pfkC. KEGG R01786.
- an oligophosphate + alpha-D-glucose <-> an oligophosphate + alpha-D-glucose 6-phosphate(2-) in the intracellular. Polyphosphate:D-glucose 6-phosphotransferase (EC 2.7.1.63), encoded by PFC_RS00640 or pfkC. KEGG R02189.
- H(+) + ADP + beta-D-fructofuranose 6-phosphate(2-) <-> beta-D-fructofuranose + ATP in the intracellular. ATP:D-fructose 6-phosphotransferase (EC 2.7.1.1, 2.7.1.4), encoded by PFC_RS06370 or PFC_RS09795. KEGG R00760, R00867.
- H(+) + diphosphate(3-) + UDP-alpha-D-galactose <-> H(+) + UTP (3-) + alpha-D-galactose 1-phosphate(2-) in the intracellular. UTP:alpha-D-galactose-1-phosphate uridylyltransferase (EC 2.7.7.10), encoded by galT. KEGG R00502.
- H(+) + alpha-D-galactose 1-phosphate(2-) + ADP <-> ATP + D-galactopyranose in the intracellular. ATP:D-galactose 1-phosphotransferase (EC 2.7.1.6), encoded by PFC_RS01350. KEGG R01092.
- H2O + UDP-N-acetyl-alpha-D-glucosamine(2-) <-> H(+) + UDP + N-acetyl-alpha-D-mannosamine in the intracellular. UDP-N-acetyl-D-glucosamine 2-epimerase (EC 3.2.1.-, 3.2.1.183, 5.1.3.14), encoded by wecB or wecB. KEGG R00414.
- UDP-N-acetyl-alpha-D-glucosamine(2-) <-> UDP-N-acetyl-alpha-D-mannosamine in the intracellular. UDP-N-acetyl-D-glucosamine 2-epimerase (EC 5.1.3.14), encoded by wecB or wecB. KEGG R00420.
- alpha-D-mannose 1-phosphate(2-) <-> D-mannopyranose 6-phosphate(2-) in the intracellular. D-mannose 6-phosphate 1,6-phosphomutase (EC 5.4.2.8), encoded by glmM. KEGG R01818.
- H(+) + GTP + alpha-D-mannose 1-phosphate(2-) <-> diphosphate(3-) + GDP-alpha-D-mannose in the intracellular. GTP:alpha-D-mannose-1-phosphate guanylyltransferase (EC 2.7.7.13), encoded by PFC_RS03455 or PFC_RS09855. KEGG R00885.
- H(+) + GDP-alpha-D-mannose + phosphate <-> H(+) + GDP(2-) + alpha-D-mannose 1-phosphate(2-) in the intracellular. GDP:D-mannose-1-phosphate guanylyltransferase (EC 2.7.7.22), encoded by PFC_RS03455 or PFC_RS09855. KEGG R00883.
- H2O + chitin <-> N-acetyl-D-glucosaminide + chitin in the intracellular. [1,4-(N-Acetyl-beta-D-glucosaminyl)]n glycanohydrolase (EC 3.2.1.14), encoded by PFC_RS05235. KEGG R02334, R06082.
- H2O + chitin <-> N-acetyl-D-glucosamine + chitin in the intracellular. D-Mannitol:NAD+ 2-oxidoreductase (EC 3.2.1.14), encoded by PFC_RS05235. KEGG R01206, R06081.